One subsystem of GCA_000024265.1 (dienerlab/2026_strain_course), a genome-scale metabolic model of an organism or community that the file does not name: 4 reactions and 3 genes.

reaction | equation | compartment | EC | gene rule | PMID
ATP phosphohydrolase (protein-secreting) | H2O + ATP => Phosphate + H+ + ADP | cytosol | 7.1.2.2 | CP001726_1_1042 | -
UDP-N-acetyl-D-glucosamine 2-epimerase | H2O + UDP-N-acetylglucosamine => UDP + N-Acetyl-D-mannosamine | cytosol | 5.1.3.14 | CP001726_1_1599 or CP001726_1_2436 | -
UDP-N-acetyl-D-glucosamine 2-epimerase | UDP-N-acetylglucosamine <=> UDP-N-acetyl-D-mannosamine | cytosol | 5.1.3.14 | CP001726_1_1599 or CP001726_1_2436 | -
N-acetyl-D-mannosamine N-acetylmannosaminohydrolase | H2O + UDP-N-acetyl-D-mannosamine => UDP + N-Acetyl-D-mannosamine | cytosol | 5.1.3.14 | CP001726_1_1599 or CP001726_1_2436 | -

Subsystem: poly(3-O-beta-D-glucopyranosyl-N-acetylgalactosamine 1-phosphate) wall teichoic acid biosynthesis